AGORA2 Klebsiella pneumoniae hvKP1: ROS detoxification
Organism: Klebsiella pneumoniae hvKP1
3 reactions and 6 genes.
Reactions are grouped by the subsystem they have in other AGORA2 strains.

1. Superoxide Dismutase (SPODM), EC 1.15.1.1
   2 proton + 2 superoxide => Hydrogen peroxide + O2  (cytoplasm)
   Genes: G057_RS22330 or G057_RS11570 or G057_RS11520

2. hydrogen peroxide reductase (thioredoxin) (THIORDXi), EC 1.11.1.7
   Hydrogen peroxide + Reduced thioredoxin => 2 Water + Oxidized thioredoxin  (cytoplasm)
   Genes: G057_RS17750

3. Hydrogen-Peroxide:Hydrogen-Peroxide Oxidoreductase Ec:1.11.1.6 (r0010)
   2 Hydrogen peroxide => 2 Water + O2  (cytoplasm)
   Genes: G057_RS05335 or G057_RS24140 or G057_RS24140 or G057_RS05335

Genes: G057_RS22330, G057_RS11570, G057_RS11520, G057_RS17750, G057_RS05335, G057_RS24140